Path2Models BMID000000140427: Inositol phosphate metabolism
Organism: Escherichia coli (strain K12 / W3110 / ATCC 27325 / DSM 5911)
5 reactions and 3 genes.
The model assigns no subsystems; reactions are grouped by the KEGG pathway of their KEGG reaction, so a group may be only a fragment of its pathway. Arrows are two-way because the pipeline did not curate directions.

reaction | equation | compartment | EC | gene rule | PMID
MNXR5115_i: D-glyceraldehyde-3-phosphate aldose-ketose-isomerase | glycerone phosphate <-> D-glyceraldehyde 3-phosphate | intracellular | 5.3.1.1 | Y75_p3268 | -
MNXR3546_i: 1D-myo-Inositol 3-phosphate phosphohydrolase | H2O + 1D-myo-inositol 3-phosphate(2-) <-> myo-inositol + phosphate | intracellular | 3.1.3.25 | Y75_p2486 | -
MNXR3547_i: 1D-myo-Inositol 4-phosphate phosphohydrolase | H2O + 1D-myo-inositol 4-phosphate(2-) <-> myo-inositol + phosphate | intracellular | 3.1.3.25 | Y75_p2486 | -
MNXR3542_i: 1D-myo-Inositol 1-phosphate phosphohydrolase | H2O + 1D-myo-inositol 1-phosphate(2-) <-> myo-inositol + phosphate | intracellular | 3.1.3.25 | Y75_p2486 | -
MNXR6331_i: myo-inositol-hexakisphosphate 4-phosphohydrolase | H2O + 1D-myo-inositol hexakisphosphate <-> 1D-myo-inositol 1,2,3,5,6-pentakisphosphate(10-) + phosphate | intracellular | 3.1.3.26, 3.1.3.62 | Y75_p0951 | -